heterolactic fermentation in Bacteroides xylanisolvens
Subsystem of Generated by homology with MetaCyc database (JunGeng/Microbiota-D3), a genome-scale metabolic model of Bacteroides xylanisolvens. It holds 12 reactions and 16 genes.

1. 2,3-bisphosphoglycerate-dependent phosphoglycerate mutase, EC 5.4.2.11
   2-phospho-D-glycerate <=> 3-phospho-D-glycerate  (system)
   Genes: WP_004308116.1 or WP_141409457.1

2. phosphoglycerate kinase;3-phosphoglycerate kinase, EC 2.7.2.3
   ATP + 3-phospho-D-glycerate <=> ADP + 3-phospho-D-glyceroyl-phosphate  (system)
   Genes: INE92_RS11540

3. glyceraldehyde-3-phosphate dehydrogenase;NAD-dependent glyceraldehyde-3-phosphate dehydrogenase;NAD+-dependent glyceraldehyde-3-phosphate dehydrogenase;glyceraldehyde 3-phosphate dehydrogenase, EC 1.2.1.12
   D-glyceraldehyde 3-phosphate + NAD+ + phosphate <=> 3-phospho-D-glyceroyl-phosphate + NADH + H+  (system)
   Genes: gap

4. glucokinase;alpha-D-glucopyranose 6-kinase;ATP:D-glucose 6-phosphotransferase;hexokinase, EC 2.7.1.1, 2.7.1.2
   ATP + D-Glucose => ADP + D-glucose-6-phosphate + H+  (system)
   Genes: INE92_RS20545 or WP_008026640.1 or WP_141408776.1 or WP_141409035.1

5. glucose-6-phosphate dehydrogenase;glucose-6-phosphate 1-dehydrogenase;NADP+-dependent glucose-6-phosphate dehydrogenase, EC 1.1.1.49
   D-glucose-6-phosphate + NADP+ => 6-phospho D-glucono-1,5-lactone + NADPH + H+  (system)
   Genes: zwf

6. 6-phosphogluconolactonase, EC 3.1.1.31
   6-phospho D-glucono-1,5-lactone + H2O => D-gluconate 6-phosphate + H+  (system)
   Genes: WP_141408964.1

7. phosphohexose isomerase;phosphoglucose isomerase;glucose-6-phosphate isomerase;Glucose-6-phosphate isomerase;glucose 6-phosphate isomerase, EC 5.3.1.9
   D-glucose-6-phosphate <=> beta-D-fructofuranose 6-phosphate  (system)
   Genes: WP_004299377.1

8. enolase;phosphoglycerate enolase;phosphopyruvate hydratase, EC 4.2.1.11
   2-phospho-D-glycerate <=> phosphoenolpyruvate + H2O  (system)
   Genes: WP_141409022.1

9. pyruvate kinase, EC 2.7.1.40
   ADP + phosphoenolpyruvate + H+ => ATP + pyruvate  (system)
   Genes: WP_004317152.1

10. D-lactate dehydrogenase, EC 1.1.1.28
   NADH + H+ + pyruvate => (R)-lactate + NAD+  (system)
   Genes: WP_074705499.1

11. ribulose-phosphate 3-epimerase;ribulose phosphate 3-epimerase;pentose-5-phosphate 3-epimerase, EC 5.1.3.1
   D-ribulose 5-phosphate <=> D-xylulose 5-phosphate  (system)
   Genes: WP_120067223.1

12. phosphate acetyltransferase;phosphotransacetylase, EC 2.3.1.8
   acetyl-CoA + phosphate <=> acetyl phosphate + CoA  (system)
   Genes: WP_008024419.1

Genes: WP_004308116.1, WP_141409457.1, INE92_RS20545, WP_008026640.1, WP_141408776.1, WP_141409035.1, zwf, gap, WP_074705499.1, WP_141408964.1, WP_141409022.1, WP_120067223.1, INE92_RS11540, WP_008024419.1, WP_004299377.1, WP_004317152.1